One subsystem of Saccharomyces cerevisiae--839.6428285154577-971.6627611556756 (SandraCastilloPriego/CarveFungi), a genome-scale metabolic model of Saccharomyces cerevisiae: 15 reactions and 5 genes.
The model file names no subsystems; reactions are grouped by the subsystem or pathway that their identifiers have in BiGG, VMH, KEGG or MetaCyc, so a group may be only a fragment of its pathway.

- 3-dehydrosphinganinium(1+) + H+ + NADPH(4-) => NADP(3-) + sphinganine(1+) in the endoplasmic reticulum. Sphinganine:NADP+ 3-oxidoreductase (1.1.1.102), no gene assigned.
- sphinganine(1+) + tetracosanoyl-CoA => ceramide A (C24) + coenzyme A(4-) + H+ in the endoplasmic reticulum. acyl-CoA:sphingosine N-acyltransferase (2.3.1.24|2.3.1.291), no gene assigned.
- hexacosanoyl-CoA + sphinganine(1+) => ceramide A (C26) + coenzyme A(4-) + H+ in the endoplasmic reticulum. acyl-CoA:sphingosine N-acyltransferase (2.3.1.24), no gene assigned.
- phytosphingosine(1+) + tetracosanoyl-CoA => ceramide B (C24) + coenzyme A(4-) + H+ in the endoplasmic reticulum. acyl-CoA:sphingosine N-acyltransferase (2.3.1.24|2.3.1.291), no gene assigned.
- H+ + palmitoyl-CoA(4-) + L-serine zwitterion => 3-dehydrosphinganinium(1+) + CO2 + coenzyme A(4-) in the cytosol. Palmitoyl-CoA:L-serine C-palmitoyltransferase (decarboxylating) (2.3.1.50), encoded by NP_010347.1.
- 3-dehydrosphinganinium(1+) + H+ + NADPH(4-) => NADP(3-) + sphinganine(1+) in the cytosol. Sphinganine:NADP+ 3-oxidoreductase (1.1.1.102), no gene assigned.
- 2 H+ + 2 ferrocytochrome b5 + dioxygen + sphinganine(1+) => H2O + 2 ferricytochrome b5 + phytosphingosine(1+) in the cytosol. sphinganine,ferrocytochrome b5:oxygen oxidoreductase (C4-hydroxylating)(1.14.18.5), encoded by NP_010583.1.
- ATP(4-) + sphinganine(1+) => ADP(3-) + H+ + sphinganine 1-phosphate in the cytosol. ATP:sphinganine 1-phosphotransferase (2.7.1.91), encoded by NP_014814.1.
- H2O + sphinganine 1-phosphate => phosphate + sphinganine(1+) in the cytosol. 3-sn-phosphatidate phosphohydrolase (3.1.3.4), encoded by NP_013888.1.
- sphinganine 1-phosphate => O-phosphonatoethanaminium(1-) + hexadecanal in the cytosol. Sphinganine-1-phosphate pamlmitaldehyde-lyase (4.1.2.27), encoded by NP_010580.1.
- ATP(4-) + sphingosine(1+) => ADP(3-) + H+ + sphingosine 1-phosphate(1-) in the cytosol. ATP:sphingosine 1-phosphotransferase (2.7.1.91), encoded by NP_014814.1.
- sphingosine 1-phosphate(1-) => hexadecenal + O-phosphonatoethanaminium(1-) in the cytosol. sphingosine-1-phosphate palmitaldehyde-lyase (phosphoethanolamine-forming) (4.1.2.27), encoded by NP_010580.1.
- hexacosanoyl-CoA + phytosphingosine(1+) => ceramide B (C26) + coenzyme A(4-) + H+ in the endoplasmic reticulum. acyl-CoA:sphingosine N-acyltransferase (2.3.1.24|2.3.1.291), no gene assigned.
- sphingomyelin 26 + H2O => ceramide C (C26) + choline phosphate(1-) in the endoplasmic reticulum. Sphingomyelin cholinephosphohydrolase (3.1.4.12), no gene assigned.
- sphingomyelin 24 + H2O => ceramide C (C24) + choline phosphate(1-) in the endoplasmic reticulum. Sphingomyelin cholinephosphohydrolase (3.1.4.12), no gene assigned.

Subsystem: Sphingolipid metabolism